One subsystem of AGORA2 Erysipelotrichaceae nov ERR171269, a genome-scale metabolic model of Erysipelotrichaceae nov ERR171269, version 2.01: 5 reactions and 7 genes.

1. UTP-Glucose-1-Phosphate Uridylyltransferase, EC 2.7.7.9
   D-Glucose 1-phosphate + proton + UTP <-> Diphosphate + UDPglucose  (cytosol)

2. UDPglucose 4-Epimerase, EC 5.1.3.2
   UDPglucose <-> UDP-D-galactose(2-)  (cytosol)
   Genes: ERR171269.contigs.RAST.CDS.2622 or ERR171269.contigs.RAST.CDS.752

3. Galactitol-1-phosphate dehydrogenase, EC 1.1.1.251
   Galactitol 1-phosphate + Nicotinamide adenine dinucleotide <-> proton + Nicotinamide adenine dinucleotide - reduced + D-Tagatose 6-phosphate  (cytosol)
   Genes: ERR171269.contigs.RAST.CDS.3788 or ERR171269.contigs.RAST.CDS.3785

4. b-galactosidase, EC 3.2.1.23
   Water + Lactose -> D-Galactose + D-glucose  (cytosol)
   Genes: ERR171269.contigs.RAST.CDS.3270 or ERR171269.contigs.RAST.CDS.46

5. Galactokinase, EC 2.7.1.6
   ATP + D-Galactose -> ADP + D-galactopyranose 1-phosphate + proton  (cytosol)
   Genes: ERR171269.contigs.RAST.CDS.2018

Subsystem: Galactose metabolism